Pathway: Biosynthesis of cofactors - Pseudomonas chlororaphis PCL1606 (part 1 of 2)
KEGG pathway pcz01240
Organism: Pseudomonas chlororaphis PCL1606 (Prokaryotes > Bacteria > other Gammaproteobacteria > Pseudomonas)
Projected from a reference pathway through KEGG orthologs, so not all of it need apply to this organism.
Only part of this genome's gene assignments is listed here.
Class: Pathway map

Heme biosynthesis, plants and bacteria, glutamate => heme (module M00121, complete in this genome):
1. L-Glutamate => L-Glutamyl-tRNA(Glu). tRNA(Glu) + L-Glutamate + ATP <=> L-Glutamyl-tRNA(Glu) + Diphosphate + AMP (R05578, EC 6.1.1.17). Catalysed by glutamyl-tRNA synthetase: PCL1606_40000.
2. L-Glutamyl-tRNA(Glu) => (S)-4-Amino-5-oxopentanoate. L-Glutamyl-tRNA(Glu) + NADPH + H+ <=> (S)-4-Amino-5-oxopentanoate + tRNA(Glu) + NADP+ (R04109, EC 1.2.1.70). Catalysed by glutamyl-tRNA reductase: PCL1606_11150.
3. (S)-4-Amino-5-oxopentanoate => 5-Aminolevulinate. 5-Aminolevulinate <=> (S)-4-Amino-5-oxopentanoate (R02272, EC 5.4.3.8). Catalysed by glutamate-1-semialdehyde 2,1-aminomutase: PCL1606_08370, PCL1606_28140.
4. 5-Aminolevulinate => Porphobilinogen. 2 5-Aminolevulinate <=> Porphobilinogen + 2 H2O (R00036, EC 4.2.1.24). Catalysed by porphobilinogen synthase: PCL1606_02330, PCL1606_38590.
5. Porphobilinogen => Hydroxymethylbilane. 4 Porphobilinogen + H2O <=> Hydroxymethylbilane + 4 Ammonia (R00084, EC 2.5.1.61). Catalysed by hydroxymethylbilane synthase: PCL1606_02160.
6. Hydroxymethylbilane => Uroporphyrinogen III. Hydroxymethylbilane <=> Uroporphyrinogen III + H2O (R03165, EC 4.2.1.75). Catalysed by uroporphyrinogen-III synthase: PCL1606_02170.
7. Uroporphyrinogen III => Coproporphyrinogen III. Uroporphyrinogen III <=> Coproporphyrinogen III + 4 CO2 (R03197, EC 4.1.1.37). Catalysed by uroporphyrinogen decarboxylase: PCL1606_56270.
8. Coproporphyrinogen III => Protoporphyrinogen IX. Coproporphyrinogen III + Oxygen <=> Protoporphyrinogen IX + 2 CO2 + 2 H2O (R03220, EC 1.3.3.3). Catalysed by coproporphyrinogen III oxidase: PCL1606_60520. Alternatively: Coproporphyrinogen III + 2 S-Adenosyl-L-methionine <=> Protoporphyrinogen IX + 2 CO2 + 2 L-Methionine + 2 5'-Deoxyadenosine (R06895, EC 1.3.98.3). Catalysed by oxygen-independent coproporphyrinogen III oxidase: PCL1606_26050, PCL1606_41250.
9. Protoporphyrinogen IX => Protoporphyrin. Reaction R03222 or R09489 or R12605.
10. Protoporphyrin => Heme. Protoporphyrin + Fe2+ <=> Heme + 2 H+ (R00310, EC 4.98.1.1). Catalysed by protoporphyrin/coproporphyrin ferrochelatase: PCL1606_11280.

Cobalamin biosynthesis, cobyrinate a,c-diamide => cobalamin (module M00122, complete in this genome):
1. Cob(II)yrinate a,c diamide => Adenosyl cobyrinate a,c diamide. 2 ATP + 2 Cob(II)yrinate a,c diamide + [Reduced NADPH---hemoprotein reductase] <=> 2 Triphosphate + 2 Adenosyl cobyrinate a,c diamide + [Oxidized NADPH---hemoprotein reductase] (R12184, EC 2.5.1.17). Catalysed by cob(I)alamin adenosyltransferase: PCL1606_14840; cob(I)alamin adenosyltransferase: PCL1606_17490.
2. Adenosyl cobyrinate a,c diamide => Adenosyl cobyrinate hexaamide. Adenosyl cobyrinate a,c diamide + 4 L-Glutamine + 4 ATP + 4 H2O <=> Adenosyl cobyrinate hexaamide + 4 L-Glutamate + 4 Orthophosphate + 4 ADP (R05225, EC 6.3.5.10). Catalysed by adenosylcobyric acid synthase: PCL1606_17540.
3. Adenosyl cobyrinate hexaamide => Adenosyl cobinamide. ATP + Adenosyl cobyrinate hexaamide + (R)-1-Aminopropan-2-ol <=> ADP + Orthophosphate + Adenosyl cobinamide (R07302, EC 6.3.1.10). Catalysed by adenosylcobinamide-phosphate synthase: PCL1606_17520.
4. Adenosyl cobinamide => Adenosyl cobinamide phosphate. Adenosyl cobinamide + ATP <=> Adenosyl cobinamide phosphate + ADP (R05221, EC 2.7.1.156). Catalysed by adenosylcobinamide kinase / adenosylcobinamide-phosphate guanylyltransferase: PCL1606_17550. Alternatively: Adenosyl cobinamide + GTP <=> Adenosyl cobinamide phosphate + GDP (R06558, EC 2.7.1.156). Catalysed by adenosylcobinamide kinase / adenosylcobinamide-phosphate guanylyltransferase: PCL1606_17550.
Alternative to steps 3-4: Adenosyl cobyrinate hexaamide => Adenosyl cobinamide phosphate. Adenosyl cobyrinate hexaamide + D-1-Aminopropan-2-ol O-phosphate + ATP <=> Adenosyl cobinamide phosphate + ADP + Orthophosphate (R06529, EC 6.3.1.10). Catalysed by adenosylcobinamide-phosphate synthase: PCL1606_17520.
5. Adenosyl cobinamide phosphate => Adenosine-GDP-cobinamide. Adenosyl cobinamide phosphate + GTP <=> Adenosine-GDP-cobinamide + Diphosphate (R05222, EC 2.7.7.62). Catalysed by adenosylcobinamide kinase / adenosylcobinamide-phosphate guanylyltransferase: PCL1606_17550.
6. New starting compound: Dimethylbenzimidazole => N1-(5-Phospho-alpha-D-ribosyl)-5,6-dimethylbenzimidazole. Nicotinate D-ribonucleotide + Dimethylbenzimidazole <=> Nicotinate + N1-(5-Phospho-alpha-D-ribosyl)-5,6-dimethylbenzimidazole + H+ (R04148, EC 2.4.2.21). Catalysed by nicotinate-nucleotide--dimethylbenzimidazole phosphoribosyltransferase: PCL1606_17560.
7. N1-(5-Phospho-alpha-D-ribosyl)-5,6-dimethylbenzimidazole => alpha-Ribazole. N1-(5-Phospho-alpha-D-ribosyl)-5,6-dimethylbenzimidazole + H2O <=> alpha-Ribazole + Orthophosphate (R04594, EC 3.1.3.73). Catalysed by alpha-ribazole phosphatase: PCL1606_17570.
8. Adenosine-GDP-cobinamide + alpha-Ribazole => Cobamide coenzyme. Cobamide coenzyme + GMP <=> Adenosine-GDP-cobinamide + alpha-Ribazole (R05223, EC 2.7.8.26). Catalysed by adenosylcobinamide-GDP ribazoletransferase: PCL1606_17580.

Riboflavin biosynthesis, plants and bacteria, GTP => riboflavin/FMN/FAD (module M00125, complete in this genome):
1. GTP => 2,5-Diamino-6-(5-phospho-D-ribosylamino)pyrimidin-4(3H)-one. GTP + 4 H2O <=> Formate + 2,5-Diamino-6-(5-phospho-D-ribosylamino)pyrimidin-4(3H)-one + 2 Orthophosphate (R00425, EC 3.5.4.25). Catalysed by GTP cyclohydrolase II: PCL1606_07470; 3,4-dihydroxy 2-butanone 4-phosphate synthase / GTP cyclohydrolase II: PCL1606_07410.
2. 2,5-Diamino-6-(5-phospho-D-ribosylamino)pyrimidin-4(3H)-one => 5-Amino-6-(5'-phosphoribosylamino)uracil. 2,5-Diamino-6-(5-phospho-D-ribosylamino)pyrimidin-4(3H)-one + H2O <=> 5-Amino-6-(5'-phosphoribosylamino)uracil + Ammonia (R03459, EC 3.5.4.26). Catalysed by diaminohydroxyphosphoribosylaminopyrimidine deaminase / 5-amino-6-(5-phosphoribosylamino)uracil reductase: PCL1606_07390.
3. 5-Amino-6-(5'-phosphoribosylamino)uracil => 5-Amino-6-(5'-phospho-D-ribitylamino)uracil. 5-Amino-6-(5'-phospho-D-ribitylamino)uracil + NADP+ <=> 5-Amino-6-(5'-phosphoribosylamino)uracil + NADPH + H+ (R03458, EC 1.1.1.193). Catalysed by diaminohydroxyphosphoribosylaminopyrimidine deaminase / 5-amino-6-(5-phosphoribosylamino)uracil reductase: PCL1606_07390.
4. 5-Amino-6-(5'-phospho-D-ribitylamino)uracil => 5-Amino-6-(1-D-ribitylamino)uracil. 5-Amino-6-(5'-phospho-D-ribitylamino)uracil + H2O <=> 5-Amino-6-(1-D-ribitylamino)uracil + Orthophosphate (R07280, EC 3.1.3.104). Catalysed by FMN hydrolase / 5-amino-6-(5-phospho-D-ribitylamino)uracil phosphatase: PCL1606_02010.
5. New starting compound: D-Ribulose 5-phosphate => L-3,4-Dihydroxybutan-2-one 4-phosphate. D-Ribulose 5-phosphate <=> L-3,4-Dihydroxybutan-2-one 4-phosphate + Formate (R07281, EC 4.1.99.12). Catalysed by 3,4-dihydroxy 2-butanone 4-phosphate synthase / GTP cyclohydrolase II: PCL1606_07410.
6. 5-Amino-6-(1-D-ribitylamino)uracil + L-3,4-Dihydroxybutan-2-one 4-phosphate => 6,7-Dimethyl-8-(D-ribityl)lumazine. 5-Amino-6-(1-D-ribitylamino)uracil + L-3,4-Dihydroxybutan-2-one 4-phosphate <=> 6,7-Dimethyl-8-(D-ribityl)lumazine + 2 H2O + Orthophosphate (R04457, EC 2.5.1.78). Catalysed by 6,7-dimethyl-8-ribityllumazine synthase: PCL1606_07420, PCL1606_16740.
7. 6,7-Dimethyl-8-(D-ribityl)lumazine => Riboflavin. 2 6,7-Dimethyl-8-(D-ribityl)lumazine <=> Riboflavin + 5-Amino-6-(1-D-ribitylamino)uracil (R00066, EC 2.5.1.9). Catalysed by riboflavin synthase: PCL1606_07400.
8. Riboflavin => FMN. ATP + Riboflavin <=> ADP + FMN (R00549, EC 2.7.1.26). Catalysed by riboflavin kinase / FMN adenylyltransferase: PCL1606_09380.
9. FMN => FAD. ATP + FMN <=> Diphosphate + FAD (R00161, EC 2.7.7.2). Catalysed by riboflavin kinase / FMN adenylyltransferase: PCL1606_09380.

Ubiquinone biosynthesis, prokaryotes, chorismate (+ polyprenyl-PP) => ubiquinol (module M00117, complete in this genome):
1. Chorismate <=> 4-Hydroxybenzoate. 4-Hydroxybenzoate + Pyruvate <=> Chorismate (R01302, EC 4.1.3.40). Catalysed by chorismate lyase: PCL1606_01030.
2. 4-Hydroxybenzoate + all-trans-Polyprenyl diphosphate => 4-Hydroxy-3-polyprenylbenzoate. all-trans-Polyprenyl diphosphate + 4-Hydroxybenzoate <=> 4-Hydroxy-3-polyprenylbenzoate + Diphosphate (R05000, EC 2.5.1.39). Catalysed by 4-hydroxybenzoate polyprenyltransferase: PCL1606_01020.
3. 4-Hydroxy-3-polyprenylbenzoate => 2-Polyprenylphenol. 2-Polyprenylphenol + CO2 <=> 4-Hydroxy-3-polyprenylbenzoate (R04985, EC 4.1.1.98). Catalysed by 4-hydroxy-3-polyprenylbenzoate decarboxylase: PCL1606_02440; flavin prenyltransferase: PCL1606_07990.
4. 2-Polyprenylphenol => 2-Polyprenyl-6-hydroxyphenol. 2-Polyprenylphenol + NADPH + H+ + Oxygen <=> 2-Polyprenyl-6-hydroxyphenol + NADP+ + H2O (R08768, EC 1.14.13.240). Catalysed by 2-polyprenylphenol 6-hydroxylase: PCL1606_02610.
5. 2-Polyprenyl-6-hydroxyphenol => 2-Polyprenyl-6-methoxyphenol. 2-Polyprenyl-6-hydroxyphenol + S-Adenosyl-L-methionine <=> 2-Polyprenyl-6-methoxyphenol + S-Adenosyl-L-homocysteine (R08769, EC 2.1.1.222). Catalysed by 2-polyprenyl-6-hydroxyphenyl methylase / 3-demethylubiquinone-9 3-methyltransferase: PCL1606_18560.
6. 2-Polyprenyl-6-methoxyphenol => 2-Methoxy-6-all-trans-polyprenyl-1,4-benzoquinol. 2-Polyprenyl-6-methoxyphenol + Oxygen <=> 2-Methoxy-6-all-trans-polyprenyl-1,4-benzoquinol + H2O (R12658, EC 1.14.13.-). Catalysed by 2-octaprenyl-6-methoxyphenol hydroxylase: PCL1606_02600.
7. 2-Methoxy-6-all-trans-polyprenyl-1,4-benzoquinol => 5-Methoxy-2-methyl-3-(all-trans-polyprenyl)benzene-1,4-diol. S-Adenosyl-L-methionine + 2-Methoxy-6-all-trans-polyprenyl-1,4-benzoquinol <=> S-Adenosyl-L-homocysteine + 5-Methoxy-2-methyl-3-(all-trans-polyprenyl)benzene-1,4-diol (R09737, EC 2.1.1.201). Catalysed by demethylmenaquinone methyltransferase / 2-methoxy-6-polyprenyl-1,4-benzoquinol methylase: PCL1606_56580.
8. 5-Methoxy-2-methyl-3-(all-trans-polyprenyl)benzene-1,4-diol => 3-Demethylubiquinol. 5-Methoxy-2-methyl-3-(all-trans-polyprenyl)benzene-1,4-diol + Reduced acceptor + Oxygen <=> 3-Demethylubiquinol + Acceptor + H2O (R12067, EC 1.14.99.60). Catalysed by 3-demethoxyubiquinol 3-hydroxylase: PCL1606_06700.
9. 3-Demethylubiquinol => Ubiquinol. S-Adenosyl-L-methionine + 3-Demethylubiquinol <=> S-Adenosyl-L-homocysteine + Ubiquinol (R12657, EC 2.1.1.64). Catalysed by 2-polyprenyl-6-hydroxyphenyl methylase / 3-demethylubiquinone-9 3-methyltransferase: PCL1606_18560.

Siroheme biosynthesis, glutamyl-tRNA => siroheme (module M00846, complete in this genome):
1. L-Glutamyl-tRNA(Glu) => (S)-4-Amino-5-oxopentanoate. Reaction R04109 (PCL1606_11150), as in step 2 of module M00121.
2. (S)-4-Amino-5-oxopentanoate => 5-Aminolevulinate. Reaction R02272 (PCL1606_08370, PCL1606_28140), as in step 3 of module M00121.
3. 5-Aminolevulinate => Porphobilinogen. Reaction R00036 (PCL1606_02330, PCL1606_38590), as in step 4 of module M00121.
4. Porphobilinogen => Hydroxymethylbilane. Reaction R00084 (PCL1606_02160), as in step 5 of module M00121.
5. Hydroxymethylbilane => Uroporphyrinogen III. Reaction R03165 (PCL1606_02170), as in step 6 of module M00121.
6. Uroporphyrinogen III => Precorrin 2. 2 S-Adenosyl-L-methionine + Uroporphyrinogen III <=> 2 S-Adenosyl-L-homocysteine + Precorrin 2 (R03194, EC 2.1.1.107). Catalysed by uroporphyrin-III C-methyltransferase / precorrin-2 dehydrogenase / sirohydrochlorin ferrochelatase: PCL1606_23780; uroporphyrin-III C-methyltransferase: PCL1606_41630; uroporphyrin-III C-methyltransferase: PCL1606_02180.
7. Precorrin 2 => Sirohydrochlorin. Precorrin 2 + NAD+ <=> Sirohydrochlorin + NADH + H+ (R03947, EC 1.3.1.76). Catalysed by uroporphyrin-III C-methyltransferase / precorrin-2 dehydrogenase / sirohydrochlorin ferrochelatase: PCL1606_23780.
8. Sirohydrochlorin => Siroheme. Siroheme + 2 H+ <=> Fe2+ + Sirohydrochlorin (R02864, EC 4.99.1.4). Catalysed by uroporphyrin-III C-methyltransferase / precorrin-2 dehydrogenase / sirohydrochlorin ferrochelatase: PCL1606_23780.

Tetrahydrofolate biosynthesis, GTP => THF (module M00126, complete in this genome):
1. GTP => Formamidopyrimidine nucleoside triphosphate. GTP + H2O <=> Formamidopyrimidine nucleoside triphosphate (R00428, EC 3.5.4.16). Catalysed by GTP cyclohydrolase IA: PCL1606_18170, PCL1606_51440; GTP cyclohydrolase IB: PCL1606_00420.
2. Formamidopyrimidine nucleoside triphosphate => 2,5-Diaminopyrimidine nucleoside triphosphate. Formamidopyrimidine nucleoside triphosphate + H2O <=> 2,5-Diaminopyrimidine nucleoside triphosphate + Formate (R05046, EC 3.5.4.16). Catalysed by GTP cyclohydrolase IA: PCL1606_18170, PCL1606_51440; GTP cyclohydrolase IB: PCL1606_00420.
3. 2,5-Diaminopyrimidine nucleoside triphosphate <=> 2,5-Diamino-6-(5'-triphosphoryl-3',4'-trihydroxy-2'-oxopentyl)-amino-4-oxopyrimidine (R05048, EC 3.5.4.16). Catalysed by GTP cyclohydrolase IA: PCL1606_18170, PCL1606_51440; GTP cyclohydrolase IB: PCL1606_00420.
4. 2,5-Diamino-6-(5'-triphosphoryl-3',4'-trihydroxy-2'-oxopentyl)-amino-4-oxopyrimidine => 7,8-Dihydroneopterin 3'-triphosphate. 7,8-Dihydroneopterin 3'-triphosphate + H2O <=> 2,5-Diamino-6-(5'-triphosphoryl-3',4'-trihydroxy-2'-oxopentyl)-amino-4-oxopyrimidine (R04639, EC 3.5.4.16). Catalysed by GTP cyclohydrolase IA: PCL1606_18170, PCL1606_51440; GTP cyclohydrolase IB: PCL1606_00420.
5. 7,8-Dihydroneopterin 3'-triphosphate => Dihydroneopterin phosphate. Reaction R04638.
6. Dihydroneopterin phosphate => 7,8-Dihydroneopterin. Reaction R04621.
Alternative to steps 5-6: 7,8-Dihydroneopterin 3'-triphosphate => 7,8-Dihydroneopterin. 7,8-Dihydroneopterin 3'-triphosphate + 3 H2O <=> 7,8-Dihydroneopterin + 3 Orthophosphate (R04620, EC 3.1.3.1). Catalysed by alkaline phosphatase D: PCL1606_29780, PCL1606_52420.
7. 7,8-Dihydroneopterin => 6-(Hydroxymethyl)-7,8-dihydropterin. 7,8-Dihydroneopterin <=> Glycolaldehyde + 6-(Hydroxymethyl)-7,8-dihydropterin (R03504, EC 4.1.2.25). Catalysed by 7,8-dihydroneopterin aldolase/epimerase/oxygenase: PCL1606_06360.
8. 6-(Hydroxymethyl)-7,8-dihydropterin => 6-Hydroxymethyl-7,8-dihydropterin diphosphate. ATP + 6-(Hydroxymethyl)-7,8-dihydropterin <=> AMP + 6-Hydroxymethyl-7,8-dihydropterin diphosphate (R03503, EC 2.7.6.3). Catalysed by 2-amino-4-hydroxy-6-hydroxymethyldihydropteridine diphosphokinase: PCL1606_06370, PCL1606_09920.
9. From the product of step 7: 6-(Hydroxymethyl)-7,8-dihydropterin => Dihydropteroate. 6-(Hydroxymethyl)-7,8-dihydropterin + 4-Aminobenzoate <=> Dihydropteroate + H2O (R03066, EC 2.5.1.15). Catalysed by dihydropteroate synthase: PCL1606_52750.
10. From the product of step 8: 6-Hydroxymethyl-7,8-dihydropterin diphosphate => Dihydropteroate. 6-Hydroxymethyl-7,8-dihydropterin diphosphate + 4-Aminobenzoate <=> Diphosphate + Dihydropteroate (R03067, EC 2.5.1.15). Catalysed by dihydropteroate synthase: PCL1606_52750.
11. Dihydropteroate => Dihydrofolate. ATP + Dihydropteroate + L-Glutamate <=> ADP + Orthophosphate + Dihydrofolate (R02237, EC 6.3.2.12, 6.3.2.17). Catalysed by dihydrofolate synthase / folylpolyglutamate synthase: PCL1606_39790.
12. Dihydrofolate <=> Tetrahydrofolate. Tetrahydrofolate + NAD+ <=> Dihydrofolate + NADH + H+ (R00936, EC 1.5.1.3). Catalysed by dihydrofolate reductase: PCL1606_03310. Alternatively: Tetrahydrofolate + NADP+ <=> Dihydrofolate + NADPH + H+ (R00939, EC 1.5.1.3). Catalysed by dihydrofolate reductase: PCL1606_03310.

Pyridoxal phosphate biosynthesis, erythrose-4P => pyridoxal-P (module M00124, complete in this genome):
1. D-Erythrose 4-phosphate <=> 4-Phospho-D-erythronate. D-Erythrose 4-phosphate + NAD+ + H2O <=> 4-Phospho-D-erythronate + NADH + H+ (R01825, EC 1.2.1.72). Catalysed by D-erythrose 4-phosphate dehydrogenase: PCL1606_04270.
2. 4-Phospho-D-erythronate <=> 2-Oxo-3-hydroxy-4-phosphobutanoate. 4-Phospho-D-erythronate + NAD+ <=> 2-Oxo-3-hydroxy-4-phosphobutanoate + NADH + H+ (R04210, EC 1.1.1.290). Catalysed by erythronate-4-phosphate dehydrogenase: PCL1606_41030.
3. 2-Oxo-3-hydroxy-4-phosphobutanoate <=> O-Phospho-4-hydroxy-L-threonine. O-Phospho-4-hydroxy-L-threonine + 2-Oxoglutarate <=> 2-Oxo-3-hydroxy-4-phosphobutanoate + L-Glutamate (R05085, EC 2.6.1.52). Catalysed by phosphoserine aminotransferase: PCL1606_18600.
4. O-Phospho-4-hydroxy-L-threonine => 2-Amino-3-oxo-4-phosphonooxybutyrate. O-Phospho-4-hydroxy-L-threonine + NAD+ <=> 2-Amino-3-oxo-4-phosphonooxybutyrate + NADH + H+ (R05681, EC 1.1.1.262). Catalysed by 4-hydroxythreonine-4-phosphate dehydrogenase: PCL1606_06460, PCL1606_45970.
5. 2-Amino-3-oxo-4-phosphonooxybutyrate => 3-Amino-2-oxopropyl phosphate. 2-Amino-3-oxo-4-phosphonooxybutyrate <=> 3-Amino-2-oxopropyl phosphate + CO2 (R07406, EC 1.1.1.262). Catalysed by 4-hydroxythreonine-4-phosphate dehydrogenase: PCL1606_06460, PCL1606_45970.
6. 3-Amino-2-oxopropyl phosphate => Pyridoxine phosphate. 3-Amino-2-oxopropyl phosphate + 1-Deoxy-D-xylulose 5-phosphate <=> Pyridoxine phosphate + Orthophosphate + 2 H2O (R05838, EC 2.6.99.2). Catalysed by pyridoxine 5-phosphate synthase: PCL1606_50270.
7. Pyridoxine phosphate => Pyridoxal phosphate. Pyridoxine phosphate + Oxygen <=> Hydrogen peroxide + Pyridoxal phosphate (R00278, EC 1.4.3.5). Catalysed by pyridoxamine 5'-phosphate oxidase: PCL1606_47980.

Pyrimidine ribonucleotide biosynthesis, UMP => UDP/UTP,CDP/CTP (module M00052, complete in this genome):
1. UMP <=> UDP. ATP + UMP <=> ADP + UDP (R00158, EC 2.7.4.22). Catalysed by uridylate kinase: PCL1606_49230.
2. UDP <=> UTP. ATP + UDP <=> ADP + UTP (R00156, EC 2.7.4.6). Catalysed by nucleoside-diphosphate kinase: PCL1606_13030.
3. UTP => CTP. ATP + UTP + Ammonia <=> ADP + Orthophosphate + CTP (R00571, EC 6.3.4.2). Catalysed by CTP synthase: PCL1606_49060. Alternatively: ATP + UTP + L-Glutamine + H2O <=> ADP + Orthophosphate + CTP + L-Glutamate (R00573, EC 6.3.4.2). Catalysed by CTP synthase: PCL1606_49060.
4. CTP <=> CDP. ATP + CDP <=> ADP + CTP (R00570, EC 2.7.4.6). Catalysed by nucleoside-diphosphate kinase: PCL1606_13030.

NAD biosynthesis, aspartate => quinolinate => NAD (module M00115, complete in this genome):
1. L-Aspartate => Iminoaspartate. L-Aspartate + Oxygen <=> Iminoaspartate + Hydrogen peroxide (R00481, EC 1.4.3.16). Catalysed by L-aspartate oxidase: PCL1606_46640.
2. Iminoaspartate => Quinolinate. Quinolinate + 2 H2O + Orthophosphate <=> Iminoaspartate + Glycerone phosphate (R04292, EC 2.5.1.72). Catalysed by quinolinate synthase: PCL1606_15330.
3. Quinolinate => Nicotinate D-ribonucleotide. Nicotinate D-ribonucleotide + Diphosphate + CO2 <=> Quinolinate + 5-Phospho-alpha-D-ribose 1-diphosphate (R03348, EC 2.4.2.19). Catalysed by nicotinate-nucleotide pyrophosphorylase (carboxylating): PCL1606_52580.
4. Nicotinate D-ribonucleotide => Deamino-NAD+. ATP + Nicotinate D-ribonucleotide <=> Diphosphate + Deamino-NAD+ (R03005, EC 2.7.7.18). Catalysed by nicotinate-nucleotide adenylyltransferase: PCL1606_08100, PCL1606_37380.
5. Deamino-NAD+ => NAD+. ATP + Deamino-NAD+ + Ammonia <=> AMP + Diphosphate + NAD+ (R00189, EC 6.3.1.5). Catalysed by NAD+ synthase: PCL1606_37350, PCL1606_54990.

Biotin biosynthesis, pimeloyl-ACP/CoA => biotin (module M00123, complete in this genome):
1. Pimeloyl-[acyl-carrier protein] => 8-Amino-7-oxononanoate. Pimeloyl-[acyl-carrier protein] + L-Alanine <=> 8-Amino-7-oxononanoate + Acyl-carrier protein + CO2 (R10124, EC 2.3.1.47). Catalysed by 8-amino-7-oxononanoate synthase: PCL1606_05660.
2. New starting compound: Pimeloyl-CoA => 8-Amino-7-oxononanoate. Pimeloyl-CoA + L-Alanine <=> 8-Amino-7-oxononanoate + CoA + CO2 (R03210, EC 2.3.1.47). Catalysed by 8-amino-7-oxononanoate synthase: PCL1606_05660.
3. 8-Amino-7-oxononanoate => 7,8-Diaminononanoate. S-Adenosyl-L-methionine + 8-Amino-7-oxononanoate <=> S-Adenosyl-4-methylthio-2-oxobutanoate + 7,8-Diaminononanoate (R03231, EC 2.6.1.62). Catalysed by adenosylmethionine---8-amino-7-oxononanoate aminotransferase: PCL1606_04060.
4. 7,8-Diaminononanoate => Dethiobiotin. ATP + 7,8-Diaminononanoate + CO2 <=> ADP + Orthophosphate + Dethiobiotin (R03182, EC 6.3.3.3). Catalysed by dethiobiotin synthetase: PCL1606_05690.
5. Dethiobiotin => Biotin. Dethiobiotin + Sulfur donor + 2 S-Adenosyl-L-methionine + 2 e- + 2 H+ <=> Biotin + 2 L-Methionine + 2 5'-Deoxyadenosine (R01078, EC 2.8.1.6). Catalysed by biotin synthase: PCL1606_05650.

Molybdenum cofactor biosynthesis, GTP => molybdenum cofactor (module M00880, complete in this genome):
1. GTP => (8S)-3',8-Cyclo-7,8-dihydroguanosine 5'-triphosphate. GTP + S-Adenosyl-L-methionine + Reduced acceptor <=> (8S)-3',8-Cyclo-7,8-dihydroguanosine 5'-triphosphate + 5'-Deoxyadenosine + L-Methionine + Acceptor (R09394, EC 4.1.99.22). Catalysed by GTP 3',8-cyclase: PCL1606_42850.
2. (8S)-3',8-Cyclo-7,8-dihydroguanosine 5'-triphosphate => Precursor Z. (8S)-3',8-Cyclo-7,8-dihydroguanosine 5'-triphosphate + H2O <=> Precursor Z + Diphosphate (R11372, EC 4.6.1.17). Catalysed by cyclic pyranopterin monophosphate synthase: PCL1606_50650.
3. Precursor Z => Molybdopterin. Precursor Z + 2 Thiocarboxy-[sulfur-carrier protein] <=> Molybdopterin + 2 Sulfur-carrier protein (R09395, EC 2.8.1.12). Catalysed by molybdopterin synthase catalytic subunit: PCL1606_50630.
4. Molybdopterin => Adenylated molybdopterin. ATP + Molybdopterin <=> Diphosphate + Adenylated molybdopterin (R09726, EC 2.7.7.75). Catalysed by molybdopterin adenylyltransferase: PCL1606_19560.
5. Adenylated molybdopterin => Molybdoenzyme molybdenum cofactor. Adenylated molybdopterin + Molybdate <=> Molybdoenzyme molybdenum cofactor + AMP + H2O (R09735, EC 2.10.1.1). Catalysed by molybdopterin molybdotransferase: PCL1606_19570.

Adenine ribonucleotide biosynthesis, IMP => ADP,ATP (module M00049, complete in this genome):
1. IMP => N6-(1,2-Dicarboxyethyl)-AMP. GTP + IMP + L-Aspartate <=> GDP + Orthophosphate + N6-(1,2-Dicarboxyethyl)-AMP (R01135, EC 6.3.4.4). Catalysed by adenylosuccinate synthase: PCL1606_55180.
2. N6-(1,2-Dicarboxyethyl)-AMP => AMP. N6-(1,2-Dicarboxyethyl)-AMP <=> Fumarate + AMP (R01083, EC 4.3.2.2). Catalysed by adenylosuccinate lyase: PCL1606_23600, PCL1606_25310, PCL1606_25320.
3. AMP => ADP. ATP + AMP <=> 2 ADP (R00127, EC 2.7.4.3). Catalysed by adenylate kinase: PCL1606_49550.
4. ADP => ATP. ATP + NDP <=> ADP + Nucleoside triphosphate (R00331, EC 2.7.4.6). Catalysed by nucleoside-diphosphate kinase: PCL1606_13030.

Lipoic acid biosynthesis, plants and bacteria, octanoyl-ACP => dihydrolipoyl-E2/H (module M00881, complete in this genome):
1. Octanoyl-[acp] => [Lipoyl-carrier protein E2]-N6-octanoyl-L-lysine. Octanoyl-[acp] + Lipoyl-carrier protein E2 <=> [Lipoyl-carrier protein E2]-N6-octanoyl-L-lysine + Acyl-carrier protein (R12427, EC 2.3.1.181). Catalysed by lipoyl(octanoyl) transferase: PCL1606_08190.
2. [Lipoyl-carrier protein E2]-N6-octanoyl-L-lysine => Enzyme N6-(dihydrolipoyl)lysine. [Lipoyl-carrier protein E2]-N6-octanoyl-L-lysine + [Fe-S] cluster scaffold protein carrying a [4Fe-4S]2+ cluster + 2 S-Adenosyl-L-methionine + 2 Reduced [2Fe-2S] ferredoxin + 8 H+ <=> Enzyme N6-(dihydrolipoyl)lysine + [Fe-S] cluster scaffold protein + 2 Hydrogen sulfide + 4 Fe2+ + 2 L-Methionine + 2 5'-Deoxyadenosine + 2 Oxidized [2Fe-2S] ferredoxin (R12423, EC 2.8.1.8). Catalysed by lipoyl synthase: PCL1606_08200.
3. From the substrate of step 1: Octanoyl-[acp] => [Glycine cleavage system H]-N6-octanoyl-L-lysine. Octanoyl-[acp] + Glycine cleavage system H <=> [Glycine cleavage system H]-N6-octanoyl-L-lysine + Acyl-carrier protein (R12428, EC 2.3.1.181). Catalysed by lipoyl(octanoyl) transferase: PCL1606_08190.
4. [Glycine cleavage system H]-N6-octanoyl-L-lysine => Dihydrolipoylprotein. [Glycine cleavage system H]-N6-octanoyl-L-lysine + [Fe-S] cluster scaffold protein carrying a [4Fe-4S]2+ cluster + 2 S-Adenosyl-L-methionine + 2 Reduced [2Fe-2S] ferredoxin + 8 H+ <=> Dihydrolipoylprotein + [Fe-S] cluster scaffold protein + 2 Hydrogen sulfide + 4 Fe2+ + 2 L-Methionine + 2 5'-Deoxyadenosine + 2 Oxidized [2Fe-2S] ferredoxin (R12424, EC 2.8.1.8). Catalysed by lipoyl synthase: PCL1606_08200.

Glutathione biosynthesis, glutamate => glutathione (module M00118, complete in this genome):
1. L-Glutamate => gamma-L-Glutamyl-L-cysteine. ATP + L-Glutamate + L-Cysteine <=> ADP + Orthophosphate + gamma-L-Glutamyl-L-cysteine (R00894, EC 6.3.2.2). Catalysed by glutamate---cysteine ligase: PCL1606_58020.
2. gamma-L-Glutamyl-L-cysteine => Glutathione. ATP + gamma-L-Glutamyl-L-cysteine + Glycine <=> ADP + Orthophosphate + Glutathione (R00497, EC 6.3.2.3). Catalysed by glutathione synthase: PCL1606_03830.

Cobalamin biosynthesis, anaerobic, uroporphyrinogen III => sirohydrochlorin => cobyrinate a,c-diamide (module M00924, partly present):
1. Uroporphyrinogen III => Precorrin 2. Reaction R03194 (PCL1606_23780, PCL1606_41630, PCL1606_02180), as in step 6 of module M00846.
2. Precorrin 2 => Sirohydrochlorin. Reaction R03947 (PCL1606_23780), as in step 7 of module M00846.
3. Sirohydrochlorin => Cobalt-sirohydrochlorin. Reaction R05807.
4. Cobalt-sirohydrochlorin => Cobalt-factor III. Cobalt-sirohydrochlorin + S-Adenosyl-L-methionine <=> Cobalt-factor III + S-Adenosyl-L-homocysteine (R05808, EC 2.1.1.151). Catalysed by precorrin-2/cobalt-factor-2 C20-methyltransferase: PCL1606_54370.
